Core_model_1_0_0_alpha (Subasree514/Flux_Simulations): UDP-α-D-glucuronate biosynthesis (from myo-inositol)
Organism: an organism or community that the file does not name
3 reactions.

- MYO-INOSITOL + OXYGEN-MOLECULE → H+ + H2O + GLUCURONATE in the cytoplasm. MYO-INOSITOL-OXYGENASE-RXN:Myo-inositol oxygenase (EC 1.13.99.1), no gene assigned.
- ATP + GLUCURONATE → H+ + alpha-D-glucuronate 1-phosphate + ADP in the cytoplasm. GLUCURONOKINASE-RXN:Glucuronokinase (EC 2.7.1.43), no gene assigned.
- H+ + UTP + alpha-D-glucuronate 1-phosphate ⇌ PPi + UDP-GLUCURONATE in the cytoplasm. 2.7.7.44-RXN:Glucuronate-1-phosphate uridylyltransferase, no gene assigned.